Lipopolysaccharide biosynthesis in an organism or community that the file does not name
Subsystem of Vibrio_SEED_model (ashi198/FBA_analysis), a genome-scale metabolic model of an organism or community that the file does not name. It holds 18 reactions and 12 genes.
The model file names no subsystems; reactions are grouped by the subsystem or pathway that their identifiers have in BiGG, VMH, KEGG or MetaCyc, so a group may be only a fragment of its pathway.

1. phosphoenolpyruvate D arabinose 5 phosphate C 1 carboxyvinyltransferase phosphate hydrolysing 2 carboxy 2 oxoethyl forming, EC 2.5.1.55, 4.1.2.16
   H2O + Phosphoenolpyruvate + D-Arabinose5-phosphate => Phosphate + 3-Deoxy-D-manno-octulosonate8-phosphate  (cytosol_0)
   Genes: fig|6666666.1014822.peg.4241

2. 3-Deoxy-D-manno-octulosonate-8-phosphate 8-phosphohydrolase, EC 3.1.3.45
   H2O + 3-Deoxy-D-manno-octulosonate8-phosphate => Phosphate + KDO  (cytosol_0)
   Genes: fig|6666666.1014822.peg.218

3. CTP:3-deoxy-D-manno-octulosonate cytidylyltransferase, EC 2.7.7.38
   CTP + KDO => PPi + H+ + CMP-KDO  (cytosol_0)
   Genes: fig|6666666.1014822.peg.4552 or fig|6666666.1014822.peg.2360

4. CMP 3 deoxy D manno oct 2 ulosonate lipid IVA 3 deoxy D manno oct 2 ulosonate transferase, EC 2.4.99.12
   CMP-KDO + Lipid IV(A) => KDO-lipid IV(A) + CMP + H+  (cytosol_0)
   Genes: unknown gene

5. CMP 3 deoxy D manno oct 2 ulosonate KDO lipid IVA 3 deoxy D manno oct 2 ulosonate transferase, EC 2.4.99.13
   KDO-lipid IV(A) + CMP-KDO => H+ + CMP + kdo2-lipid iva  (cytosol_0)
   Genes: unknown gene

6. Endotoxin Synthesis (lauroyl transferase), EC 2.3.1.-, 2.3.1.241
   kdo2-lipid iva + Dodecanoyl-ACP => Lauroyl-KDO2-lipid IV(A) + ACP  (cytosol_0)
   Genes: fig|6666666.1014822.peg.1081

7. Endotoxin Synthesis (myristoyl transferase), EC 2.3.1.-
   Lauroyl-KDO2-lipid IV(A) + Myristoyl-ACP => ACP + kdo2-lipid a  (cytosol_0)
   Genes: unknown gene

8. 3 Hydroxytetradecanoly acyl carrier protein UDP N acetyl glucosamine 3 O 3 hydroxytetradecanoyltransferase, EC 2.3.1.129
   UDP-N-acetylglucosamine + H+ + HMA => UDP-3-O-(beta-hydroxymyristoyl)-N-acetylglucosamine + ACP  (cytosol_0)
   Genes: fig|6666666.1014822.peg.2367

9. UDP 3 O 3R 3 hydroxymyristoyl N acetylglucosamine amidohydrolase, EC 3.5.1.108
   H2O + UDP-3-O-(beta-hydroxymyristoyl)-N-acetylglucosamine <=> Acetate + UDP-3-O-(beta-hydroxymyristoyl)-D-glucosamine  (cytosol_0)
   Genes: fig|6666666.1014822.peg.1555

10. 3R 3 hydroxymyristoyl acyl carrier protein UDP 3 O 3R 3 hydroxymyristoyl alpha D glucosamine N acetyltransferase, EC 2.3.1.191
   UDP-3-O-(beta-hydroxymyristoyl)-D-glucosamine + HMA => UDP-2,3-bis(3-hydroxytetradecanoyl)glucosamine + ACP  (cytosol_0)
   Genes: fig|6666666.1014822.peg.2365

11. UDP 2 3 bis3 hydroxytetradecanoylglucosamine 2 3 bis 3 hydroxytetradecanoyl alpha D glucosaminyl 1 phosphate 2 3 bis3 hydroxytetradecanoyl glucosaminyltransferase, EC 2.4.1.182
   UDP-2,3-bis(3-hydroxytetradecanoyl)glucosamine + Lipid X <=> UDP + Lipid A disaccharide  (cytosol_0)
   Genes: fig|6666666.1014822.peg.2368

12. ATP 2 3 2 3 tetrakis3 hydroxytetradecanoyl D glucosaminyl beta D 1 6 glucosaminyl alpha phosphate 4 O phosphotransferase, EC 2.7.1.130
   ATP + Lipid A disaccharide <=> ADP + H+ + Lipid IV(A)  (cytosol_0)
   Genes: fig|6666666.1014822.peg.4550

13. UDP 2 3 bis3R 3 hydroxymyristoyl alpha D glucosamine 2 3 bis3R 3 hydroxymyristoyl beta D glucosaminyl 1 phosphate phosphohydrolase, EC 3.6.1.54
   H2O + UDP-2,3-bis(3-hydroxytetradecanoyl)glucosamine => 2 H+ + UMP + Lipid X  (cytosol_0)
   Genes: fig|6666666.1014822.peg.4594

14. D glycero beta D manno heptose 7 phosphate aldose ketose isomerase, EC 5.3.1.28
   Sedoheptulose7-phosphate => D-Glycero-D-manno-heptose7-phosphate  (cytosol_0)
   Genes: unknown gene

15. ATP D glycero beta D manno heptose 7 phosphate 1 phosphotransferase, EC 2.7.1.167
   ATP + D-Glycero-D-manno-heptose7-phosphate => H+ + ADP + D-Glycero-D-manno-heptose1-7-bisphosphate  (cytosol_0)
   Genes: unknown gene

16. D glycero beta D manno heptose 1 7 bisphosphate 7 phosphohydrolase, EC 3.1.3.82
   D-Glycero-D-manno-heptose1-7-bisphosphate + H2O => D-Glycero-D-manno-heptose1-phosphate + Phosphate  (cytosol_0)
   Genes: unknown gene

17. ATP D glycero beta D manno heptose 1 phosphate adenylyltransferase, EC 2.7.7.70
   D-Glycero-D-manno-heptose1-phosphate + ATP => ADP-D-glycero-D-manno-heptose + PPi  (cytosol_0)
   Genes: unknown gene

18. ADP-D-glycero-D-manno-heptose 6-epimerase, EC 5.1.3.20
   ADP-D-glycero-D-manno-heptose <=> ADP-L-glycero-D-manno-heptose  (cytosol_0)
   Genes: fig|6666666.1014822.peg.1107